Tyrosine, Tryptophan, and Phenylalanine Metabolism in Lactobacillus sanfranciscensis TMW 1 1304
Subsystem of EMBL GEMs Lactobacillus sanfranciscensis TMW 1 1304, a genome-scale metabolic model of Lactobacillus sanfranciscensis TMW 1 1304. It holds 4 reactions and 2 genes.
The model file names no subsystems; reactions are grouped by the subsystem or pathway that their identifiers have in BiGG, VMH, KEGG or MetaCyc, so a group may be only a fragment of its pathway.

reaction | equation | compartment | EC | gene rule | PMID
Chorismate mutase | Chorismate → Prephenate | cytosol | 5.4.99.5 | PY770_RS05625 [WP_014082320_1] | -
Prephenate dehydratase | H+ + Prephenate → CO2 + H2O + Phenylpyruvate | cytosol | 4.2.1.91 | - | -
Phenylalanine transaminase | 2-Oxoglutarate + L-Phenylalanine ⇌ L-Glutamate + Phenylpyruvate | cytosol | 2.6.1.9 | WP_041817551.1 | -
Indole 3 pyruvate decarboxylase | H+ + Indolepyruvate ⇌ CO2 + Indole 3 acetaldehyde | cytosol | 4.1.1.74 | - | -

Genes: PY770_RS05625, WP_041817551.1